Cardiolipin Biosynthesis CL(13:0/13:0/i-20:0/a-21:0) (PW227163)

Organism: Homo sapiens
Category: Metabolic

Description
Cardiolipin (CL) is an important component of the inner mitochondrial membrane where it constitutes about 20% of the total lipid composition. It is essential for the optimal function of numerous enzymes that are involved in mitochondrial energy metabolism (Wikipedia). Cardiolipin biosynthesis occurs mainly in the mitochondria, but there also exists an alternative synthesis route for CDP-diacylglycerol that takes place in the endoplasmic reticulum. This second route may supplement this pathway. All membrane-localized enzymes are coloured dark green in the image. First, dihydroxyacetone phosphate (or glycerone phosphate) from glycolysis is used by the cytosolic enzyme glycerol-3-phosphate dehydrogenase [NAD(+)] to synthesize sn-glycerol 3-phosphate. Second, the mitochondrial outer membrane enzyme glycerol-3-phosphate acyltransferase esterifies an acyl-group to the sn-1 position of sn-glycerol 3-phosphate to form 1-acyl-sn-glycerol 3-phosphate (lysophosphatidic acid or LPA). Third, the enzyme 1-acyl-sn-glycerol-3-phosphate acyltransferase converts LPA into phosphatidic acid (PA or 1,2-diacyl-sn-glycerol 3-phosphate) by esterifying an acyl-group to the sn-2 position of the glycerol backbone. PA is then transferred to the inner mitochondrial membrane to continue cardiolipin synthesis. Fourth, magnesium-dependent phosphatidate cytidylyltransferase catalyzes the conversion of PA into CDP-diacylglycerol. Fifth, CDP-diacylglycerol--glycerol-3-phosphate 3-phosphatidyltransferase synthesizes phosphatidylglycerophosphate (PGP). Sixth, phosphatidylglycerophosphatase and protein-tyrosine phosphatase dephosphorylates PGP to form phosphatidylglycerol (PG). Last, cardiolipin synthase catalyzes the synthesis of cardiolipin by transferring a phosphatidyl group from a second CDP-diacylglycerol to PG. It requires a divalent metal cation cofactor.

Proteins
Glycerol-3-phosphate dehydrogenase [NAD(+)], cytoplasmic (GPD1, P21695); 1-Acyl-sn-glycerol-3-phosphate acyltransferase epsilon (AGPAT5, Q9NUQ2); Phosphatidate cytidylyltransferase 2 (CDS2, O95674); CDP-diacylglycerol--glycerol-3-phosphate 3-phosphatidyltransferase, mitochondrial (PGS1, Q32NB8); Phosphatidylglycerophosphatase and protein-tyrosine phosphatase 1 (PTPMT1, Q8WUK0); Cardiolipin synthase (CRLS1, Q9UJA2); Glycerol-3-phosphate acyltransferase

Genes in the diagram
GPAM

Metabolites
CDP-DG(i-20:0/a-21:0); Coenzyme A; Cytidine monophosphate; Cytidine triphosphate; Dihydroxyacetone phosphate; Glycerol 3-phosphate; Hydrogen Ion; NAD; NADH; PG(16:0/16:0); Phosphate; Pyrophosphate; Tridecanoyl-CoA; Water

Reactions among these elements
1. Dihydroxyacetone phosphate + NADH => Glycerol 3-phosphate + NAD; catalyst: Glycerol-3-phosphate dehydrogenase [NAD(+)], cytoplasmic (GPD1)

References
PMID 16678169, PMID 21173190, PMID 22409430, PMID 18238778, PMID 16460752